One subsystem of Latilactobacillus_curvatus_ELA204100__testmultiplegenomes.RAST.fbamodel (TheMEMOLab/SalmonMicrobialGenomeAtlas_SMGA), a genome-scale metabolic model of Latilactobacillus curvatus: 18 reactions and 1 gene.
The model file names no subsystems; reactions are grouped by the subsystem or pathway that their identifiers have in BiGG, VMH, KEGG or MetaCyc, so a group may be only a fragment of its pathway.

reaction | equation | compartment | EC | gene rule | PMID
3 Hydroxytetradecanoly acyl carrier protein UDP N acetyl glucosamine 3 O 3 hydroxytetradecanoyltransferase | UDP-N-acetylglucosamine + H+ + HMA → UDP-3-O-(beta-hydroxymyristoyl)-N-acetylglucosamine + ACP | cytosol_0 | 2.3.1.129 | Latilactobacillus_curvatus_ELA204100__testmultiplegenomes.RAST.CDS.878 | -
UDP 3 O 3R 3 hydroxymyristoyl N acetylglucosamine amidohydrolase | UDP-3-O-(beta-hydroxymyristoyl)-N-acetylglucosamine + H2O → UDP-3-O-(beta-hydroxymyristoyl)-D-glucosamine + Acetate | cytosol_0 | 3.5.1.108 | unknown gene | -
3R 3 hydroxymyristoyl acyl carrier protein UDP 3 O 3R 3 hydroxymyristoyl alpha D glucosamine N acetyltransferase | UDP-3-O-(beta-hydroxymyristoyl)-D-glucosamine + HMA → ACP + UDP-2,3-bis(3-hydroxytetradecanoyl)glucosamine | cytosol_0 | 2.3.1.191 | unknown gene | -
UDP 2 3 bis3 hydroxytetradecanoylglucosamine 2 3 bis 3 hydroxytetradecanoyl alpha D glucosaminyl 1 phosphate 2 3 bis3 hydroxytetradecanoyl glucosaminyltransferase | UDP-2,3-bis(3-hydroxytetradecanoyl)glucosamine + Lipid X → Lipid A disaccharide + UDP | cytosol_0 | 2.4.1.182 | unknown gene | -
ATP 2 3 2 3 tetrakis3 hydroxytetradecanoyl D glucosaminyl beta D 1 6 glucosaminyl alpha phosphate 4 O phosphotransferase | ATP + Lipid A disaccharide → Lipid IV(A) + ADP + H+ | cytosol_0 | 2.7.1.130 | unknown gene | -
CMP 3 deoxy D manno oct 2 ulosonate lipid IVA 3 deoxy D manno oct 2 ulosonate transferase | CMP-KDO + Lipid IV(A) → H+ + KDO-lipid IV(A) + CMP | cytosol_0 | 2.4.99.12 | unknown gene | -
CMP 3 deoxy D manno oct 2 ulosonate KDO lipid IVA 3 deoxy D manno oct 2 ulosonate transferase | CMP-KDO + KDO-lipid IV(A) → H+ + kdo2-lipid iva + CMP | cytosol_0 | 2.4.99.13 | unknown gene | -
Endotoxin Synthesis (lauroyl transferase) | kdo2-lipid iva + Dodecanoyl-ACP → ACP + Lauroyl-KDO2-lipid IV(A) | cytosol_0 | 2.3.1.-, 2.3.1.241 | unknown gene | -
Endotoxin Synthesis (myristoyl transferase) | Lauroyl-KDO2-lipid IV(A) + Myristoyl-ACP → ACP + kdo2-lipid a | cytosol_0 | 2.3.1.- | unknown gene | -
UDP 2 3 bis3R 3 hydroxymyristoyl alpha D glucosamine 2 3 bis3R 3 hydroxymyristoyl beta D glucosaminyl 1 phosphate phosphohydrolase | UDP-2,3-bis(3-hydroxytetradecanoyl)glucosamine + H2O → UMP + 2 H+ + Lipid X | cytosol_0 | 3.6.1.54 | unknown gene | -
phosphoenolpyruvate D arabinose 5 phosphate C 1 carboxyvinyltransferase phosphate hydrolysing 2 carboxy 2 oxoethyl forming | D-Arabinose5-phosphate + H2O + Phosphoenolpyruvate → Phosphate + 3-Deoxy-D-manno-octulosonate8-phosphate | cytosol_0 | 2.5.1.55, 4.1.2.16 | unknown gene | -
3-Deoxy-D-manno-octulosonate-8-phosphate 8-phosphohydrolase | 3-Deoxy-D-manno-octulosonate8-phosphate + H2O → Phosphate + KDO | cytosol_0 | 3.1.3.45 | unknown gene | -
CTP:3-deoxy-D-manno-octulosonate cytidylyltransferase | CTP + KDO → CMP-KDO + H+ + PPi | cytosol_0 | 2.7.7.38 | unknown gene | -
D glycero beta D manno heptose 7 phosphate aldose ketose isomerase | Sedoheptulose7-phosphate → D-Glycero-D-manno-heptose7-phosphate | cytosol_0 | 5.3.1.28 | unknown gene | -
ATP D glycero beta D manno heptose 7 phosphate 1 phosphotransferase | ATP + D-Glycero-D-manno-heptose7-phosphate → H+ + ADP + D-Glycero-D-manno-heptose1-7-bisphosphate | cytosol_0 | 2.7.1.167 | unknown gene | -
D glycero beta D manno heptose 1 7 bisphosphate 7 phosphohydrolase | H2O + D-Glycero-D-manno-heptose1-7-bisphosphate → Phosphate + D-Glycero-D-manno-heptose1-phosphate | cytosol_0 | 3.1.3.82 | unknown gene | -
ATP D glycero beta D manno heptose 1 phosphate adenylyltransferase | ATP + D-Glycero-D-manno-heptose1-phosphate → ADP-D-glycero-D-manno-heptose + PPi | cytosol_0 | 2.7.7.70 | unknown gene | -
ADP-D-glycero-D-manno-heptose 6-epimerase | ADP-D-glycero-D-manno-heptose → ADP-L-glycero-D-manno-heptose | cytosol_0 | 5.1.3.20 | unknown gene | -

Subsystem: Lipopolysaccharide biosynthesis